Metabolic pathways - Peromyscus leucopus (white-footed mouse) (part 15 of 15)
KEGG pathway pleu01100
Organism: Peromyscus leucopus (white-footed mouse) (Eukaryotes > Animals > Mammals > Rodents)
Projected from a reference pathway through KEGG orthologs, so not all of it need apply to this organism.

## Further reactions
* Phosphatidylinositol-3,4,5-trisphosphate <=> 1-Phosphatidyl-1D-myo-inositol 3,4-bisphosphate. Phosphatidylinositol-3,4,5-trisphosphate + H2O <=> 1-Phosphatidyl-1D-myo-inositol 3,4-bisphosphate + Orthophosphate (R09827, EC 3.1.3.36, 3.1.3.86). Catalysed by inositol polyphosphate 5-phosphatase INPP5B/F: Inpp5b, Ocrl; phosphatidylinositol-3,4,5-trisphosphate 5-phosphatase 1: Inpp5d (114697890); phosphatidylinositol-3,4,5-trisphosphate 5-phosphatase 2: Inppl1 (114706606); inositol polyphosphate 5-phosphatase INPP5E: Inpp5e; synaptojanin: Synj1, Synj2.
* Leukotriene C4 <=> Leukotriene D4. Leukotriene C4 + H2O <=> Leukotriene D4 + L-Glutamate (R09875, EC 3.4.19.14). Catalysed by gamma-glutamyltranspeptidase / glutathione hydrolase / leukotriene-C4 hydrolase: Ggt1, Ggt5.
* 2,3-Epoxymenaquinone <=> Menaquinol. 2,3-Epoxymenaquinone + Gla protein + H2O <=> Menaquinol + Gla protein precursor + CO2 + Oxygen (R09991, EC 4.1.1.90). Catalysed by vitamin K-dependent gamma-carboxylase: Ggcx.
* 2,3-Epoxymenaquinone <=> Menaquinone. 2,3-Epoxymenaquinone + Dithiothreitol <=> Menaquinone + Oxidized dithiothreitol + H2O (R09992, EC 1.17.4.4). Catalysed by vitamin-K-epoxide reductase (warfarin-sensitive): Vkorc1l1, Vkorc1.
* Linamarin <=> Acetone cyanohydrin. Linamarin + H2O <=> Acetone cyanohydrin + beta-D-Glucose (R10040, EC 3.2.1.21). Catalysed by beta-glucosidase: 114690923.
* N-Acetylaspartylglutamylglutamate <=> N-Acetylaspartylglutamate. N-Acetylaspartylglutamylglutamate + H2O <=> N-Acetylaspartylglutamate + L-Glutamate (R10688, EC 3.4.17.21). Catalysed by glutamate carboxypeptidase II (folate hydrolase 1): Folh1b (114682738).
* N-Acetylaspartylglutamate <=> N-Acetyl-L-aspartate. ATP + N-Acetyl-L-aspartate + L-Glutamate <=> ADP + Orthophosphate + N-Acetylaspartylglutamate (R10678, EC 6.3.2.41, 6.3.2.42). Catalysed by beta-citrylglutamate/N-acetylaspartylglutamate synthase: Rimklb; N-acetylaspartylglutamate/N-acetylaspartylglutamylglutamate synthase: Rimkla (114704934).
* N-Acetylaspartylglutamate <=> N-Acetyl-L-aspartate. N-Acetylaspartylglutamate + H2O <=> N-Acetyl-L-aspartate + L-Glutamate (R10687, EC 3.4.17.21). Catalysed by glutamate carboxypeptidase II (folate hydrolase 1): Folh1b.
* N-Acetylaspartylglutamylglutamate <=> N-Acetylaspartylglutamate. ATP + N-Acetylaspartylglutamate + L-Glutamate <=> ADP + Orthophosphate + N-Acetylaspartylglutamylglutamate (R10693, EC 6.3.2.42). Catalysed by N-acetylaspartylglutamate/N-acetylaspartylglutamylglutamate synthase: Rimkla.
* Very-long-chain (3R)-3-hydroxyacyl-CoA <=> Very-long-chain 3-oxoacyl-CoA. Very-long-chain (3R)-3-hydroxyacyl-CoA + NADP+ <=> Very-long-chain 3-oxoacyl-CoA + NADPH + H+ (R10826, EC 1.1.1.330). Catalysed by 17beta-estradiol 17-dehydrogenase / very-long-chain 3-oxoacyl-CoA reductase: Hsd17b12.
* Very-long-chain (3R)-3-hydroxyacyl-CoA <=> Very-long-chain trans-2,3-dehydroacyl-CoA. Very-long-chain (3R)-3-hydroxyacyl-CoA <=> Very-long-chain trans-2,3-dehydroacyl-CoA + H2O (R10827, EC 4.2.1.134). Catalysed by very-long-chain (3R)-3-hydroxyacyl-CoA dehydratase: Hacd4 (114685159), Hacd3 (114691426), Hacd1 (114693936), Hacd2 (114704842).
* 1-Phosphatidyl-1D-myo-inositol 3,5-bisphosphate <=> 1-Phosphatidyl-1D-myo-inositol 5-phosphate. 1-Phosphatidyl-1D-myo-inositol 3,5-bisphosphate + H2O <=> 1-Phosphatidyl-1D-myo-inositol 5-phosphate + Orthophosphate (R10928, EC 3.1.3.95). Catalysed by myotubularin: Mtm1; myotubularin-related protein 1/2: Mtmr1 (114686697), Mtmr2 (114695682); myotubularin-related protein 3/4: Mtmr3 (114694008), Mtmr4 (114699265); myotubularin-related protein 6/7/8: Mtmr6 (114693831), Mtmr7 (114695143); myotubularin-related protein 14: Mtmr14 (114689597).
* 1-Phosphatidyl-1D-myo-inositol 5-phosphate <=> 1-Phosphatidyl-D-myo-inositol 4,5-bisphosphate. ATP + 1-Phosphatidyl-1D-myo-inositol 5-phosphate <=> ADP + 1-Phosphatidyl-D-myo-inositol 4,5-bisphosphate (R05803, EC 2.7.1.149). Catalysed by 1-phosphatidylinositol-5-phosphate 4-kinase: Pip4k2b (114692966), Pip4k2a (114693914), Pip4k2c (114704808).
* (S)-2-Aminobutanoate <=> 2-Oxobutanoate. (S)-2-Aminobutanoate + 2-Oxoglutarate <=> 2-Oxobutanoate + L-Glutamate (R10991, EC 2.6.1.42). Catalysed by branched-chain amino acid aminotransferase: Bcat2, Bcat1.
* (S)-2-Aminobutanoate <=> 2-Oxobutanoate. L-Alanine + 2-Oxobutanoate <=> Pyruvate + (S)-2-Aminobutanoate (R10992, EC 2.6.1.44). Catalysed by alanine-glyoxylate transaminase / (R)-3-amino-2-methylpropionate-pyruvate transaminase: Agxt2.
* (S)-2-Aminobutanoate <=> gamma-L-Glutamyl-L-2-aminobutyrate. ATP + L-Glutamate + (S)-2-Aminobutanoate <=> ADP + Orthophosphate + gamma-L-Glutamyl-L-2-aminobutyrate (R10993, EC 6.3.2.2). Catalysed by glutamate---cysteine ligase catalytic subunit: Gclc; glutamate---cysteine ligase regulatory subunit: Gclm, 114701348.
* gamma-L-Glutamyl-L-2-aminobutyrate <=> Ophthalmate. ATP + gamma-L-Glutamyl-L-2-aminobutyrate + Glycine <=> ADP + Orthophosphate + Ophthalmate (R10994, EC 6.3.2.3). Catalysed by glutathione synthase: Gss.
* Isomaltose <=> D-Glucose. Isomaltose + H2O <=> alpha-D-Glucose + D-Glucose (R01718, EC 3.2.1.10). Catalysed by sucrase-isomaltase: Si.
* 1-Phosphatidyl-1D-myo-inositol 3,5-bisphosphate <=> 1-Phosphatidyl-1D-myo-inositol 3-phosphate. 1-Phosphatidyl-1D-myo-inositol 3,5-bisphosphate + H2O <=> 1-Phosphatidyl-1D-myo-inositol 3-phosphate + Orthophosphate (R12124, EC 3.1.3.-). Catalysed by phosphatidylinositol 3,5-bisphosphate 5-phosphatase: Fig4 (114707499).
* Polyprenol <=> Dolichol. Dolichol + NADP+ <=> Polyprenol + NADPH + H+ (R12299, EC 1.3.1.94). Catalysed by 3-oxo-5-alpha-steroid 4-dehydrogenase 3 / polyprenol reductase: Srd5a3.
* Dolichol <=> Dolichyl phosphate. CTP + Dolichol <=> CDP + Dolichyl phosphate (R01018, EC 2.7.1.108). Catalysed by dolichol kinase: Dolk (114702732).
* Dolichol <=> Dolichal. Dolichol + NADP+ <=> Dolichal + NADPH + H+ (R13403, EC 1.1.1.441). Catalysed by polyprenol dehydrogenase [NAD(P)H]: 114689413.
* Dolichal <=> ditrans,polycis-Polyprenal. Dolichal + NADP+ <=> ditrans,polycis-Polyprenal + NADPH + H+ (R13444, EC 1.3.1.94). Catalysed by 3-oxo-5-alpha-steroid 4-dehydrogenase 3 / polyprenol reductase: Srd5a3.
* C22972 <=> C22966 + Hexadecanoic acid. C22972 + H2O <=> C22966 + Hexadecanoic acid (R12687, EC 3.-.-.-). Catalysed by GPI inositol-deacylase: Pgap1.
* C22966 <=> C22967. C22966 + H2O <=> C22967 + Unsaturated fatty acid (R13395, EC 3.1.1.-). Catalysed by post-GPI attachment to proteins factor 3: Pgap3.
* Daidzin <=> Daidzein. Daidzin + H2O <=> Daidzein + beta-D-Glucose (R13051, EC 3.2.1.21). Catalysed by beta-glucosidase: 114690923.
* Sialyl-3-paragloboside <=> IV4GalNAcb-SPG ganglioside. Sialyl-3-paragloboside + UDP-N-acetyl-D-galactosamine <=> IV4GalNAcb-SPG ganglioside + UDP (R13169, EC 2.4.1.165). Catalysed by beta-1,4-N-acetylgalactosaminyltransferase 2: B4galnt2 (114692976).
* Globo-H <=> Globo-A. Globo-H + UDP-N-acetyl-D-galactosamine <=> Globo-A + UDP (R13171, EC 2.4.1.40). Catalysed by histo-blood group ABO system transferase: 114684223, 114686950, 114686951, 114692827, 114698882, 114698883.
* Globo-H <=> Globo-B. Globo-H + UDP-D-galactose <=> Globo-B + UDP (R13172, EC 2.4.1.37). Catalysed by histo-blood group ABO system transferase: 114684223, 114686950, 114686951, 114692827, 114698882, 114698883.
* Type II A antigen <=> III3,IV2Fuca,IV3GalNAca-nLc4-Cer. Type II A antigen + GDP-L-fucose <=> III3,IV2Fuca,IV3GalNAca-nLc4-Cer + GDP (R13173, EC 2.4.1.65). Catalysed by galactoside 3(4)-fucosyltransferase 3: 114688854.
* 5alpha-Pregnane-3,20-dione <=> 5alpha-Pregnan-17alpha-ol-3,20-dione. 5alpha-Pregnane-3,20-dione + [Reduced NADPH---hemoprotein reductase] + Oxygen <=> 5alpha-Pregnan-17alpha-ol-3,20-dione + [Oxidized NADPH---hemoprotein reductase] + H2O (R13212, EC 1.14.14.19). Catalysed by steroid 17alpha-monooxygenase / 17alpha-hydroxyprogesterone deacetylase: 114696710.
* (GlcN)1 (Man)3 (EtN)2 (P)2 (protein)1 (Ino-P)1 <=> (GalNAc)1 (GlcN)1 (Man)3 (EtN)2 (P)2 (protein)1 (Ino-P)1. UDP-N-acetyl-D-galactosamine + G13046 <=> UDP + G13350 (R13390). Catalysed by post-GPI attachment to proteins factor 4: Pgap4 (114702321).
* (GalNAc)1 (GlcN)1 (Man)3 (EtN)2 (P)2 (protein)1 (Ino-P)1 <=> (Gal)1 (GalNAc)1 (GlcN)1 (Man)3 (EtN)2 (P)2 (protein)1 (Ino-P)1. UDP-D-galactose + G13350 <=> UDP + G13351 (R13391, EC 2.4.1.62). Catalysed by ganglioside galactosyltransferase: B3galt4.
* Polyprenol <=> ditrans,polycis-Polyprenal. Polyprenol + NAD+ <=> ditrans,polycis-Polyprenal + NADH + H+ (R13402, EC 1.1.1.441). Catalysed by polyprenol dehydrogenase [NAD(P)H]: 114689413.
* 21-Deoxycortisol <=> 11beta-Hydroxyandrost-4-ene-3,17-dione. 21-Deoxycortisol + [Reduced NADPH---hemoprotein reductase] + Oxygen <=> 11beta-Hydroxyandrost-4-ene-3,17-dione + Acetate + [Oxidized NADPH---hemoprotein reductase] + H2O (R13460, EC 1.14.14.32). Catalysed by steroid 17alpha-monooxygenase / 17alpha-hydroxyprogesterone deacetylase: 114696710.
* Acyl-[acyl-carrier protein] + Malonyl-[acyl-carrier protein] <=> 3-Oxoacyl-[acyl-carrier protein] + CO2 + Acyl-carrier protein (R02768, EC 2.3.1.179). Catalysed by 3-oxoacyl-[acyl-carrier-protein] synthase II: Oxsm.

## Other genes on the map
* 114701092: ubiquinol-cytochrome c reductase iron-sulfur subunit [K00411; EC 7.1.1.8]
* 114701855: ubiquinol-cytochrome c reductase iron-sulfur subunit [K00411; EC 7.1.1.8]
* CYTB (36275561): cytochrome b [K00412]
* 114694169: ubiquinol-cytochrome c reductase cytochrome c1 subunit [K00413]
* 114705194: ubiquinol-cytochrome c reductase core subunit 1 [K00414]
* 114692176: ubiquinol-cytochrome c reductase core subunit 2 [K00415]
* 114706860: ubiquinol-cytochrome c reductase subunit 6 [K00416]
* 114689804: ubiquinol-cytochrome c reductase subunit 7 [K00417]
* 114697038: ubiquinol-cytochrome c reductase subunit 7 [K00417]
* 114701979: ubiquinol-cytochrome c reductase subunit 7 [K00417]
* 114705971: ubiquinol-cytochrome c reductase subunit 7 [K00417]
* 114709796: ubiquinol-cytochrome c reductase subunit 7 [K00417]
* 114710174: ubiquinol-cytochrome c reductase subunit 7 [K00417]
* 114681926: ubiquinol-cytochrome c reductase subunit 8 [K00418]
* 114694100: ubiquinol-cytochrome c reductase subunit 9 [K00419]
* 114686525: ubiquinol-cytochrome c reductase subunit 10 [K00420]
* 114706427: stearoyl-CoA desaturase (Delta-9 desaturase) [K00507; EC 1.14.19.1]
* 114706429: stearoyl-CoA desaturase (Delta-9 desaturase) [K00507; EC 1.14.19.1]
* 114706443: stearoyl-CoA desaturase (Delta-9 desaturase) [K00507; EC 1.14.19.1]
* 114708114: stearoyl-CoA desaturase (Delta-9 desaturase) [K00507; EC 1.14.19.1]
* 114708128: stearoyl-CoA desaturase (Delta-9 desaturase) [K00507; EC 1.14.19.1]
* 114708130: stearoyl-CoA desaturase (Delta-9 desaturase) [K00507; EC 1.14.19.1]
* 114708147: stearoyl-CoA desaturase (Delta-9 desaturase) [K00507; EC 1.14.19.1]
* B3gat1 (114695282): galactosylgalactosylxylosylprotein 3-beta-glucuronosyltransferase 1 [K00735; EC 2.4.1.135]
* St6gal2 (114690834): beta-galactoside alpha-2,6-sialyltransferase 2 [K00779; EC 2.4.3.1]
* Atp4a (114681649): potassium-transporting ATPase alpha chain 1 isoform X1 [K01542; EC 7.2.2.19]
* Atp4b (114701215): potassium-transporting ATPase subunit beta [K01543; EC 7.2.2.19]
* Atp12a (114683800): potassium-transporting ATPase alpha chain 2 isoform X2 [K01544; EC 7.2.2.19]
* Glce (114691670): heparosan-N-sulfate-glucuronate 5-epimerase [K01793; EC 5.1.3.17]
* ATP8 (36275555): ATP synthase F0 subunit 8 [K02125]
* ATP6 (36275531): ATP synthase F0 subunit 6 [K02126]
* Atp5pb (114707249): ATP synthase F(0) complex subunit B1, mitochondrial [K02127]
* 114707771: F-type H+-transporting ATPase subunit b [K02127]
* Atp5mc1 (114692923): ATP synthase F(0) complex subunit C1, mitochondrial [K02128]
* Atp5mc2 (114696614): ATP synthase F(0) complex subunit C2, mitochondrial [K02128]
* Atp5mc3 (114700826): ATP synthase F(0) complex subunit C3, mitochondrial [K02128]
* 114701507: F-type H+-transporting ATPase subunit c [K02128]
* Atp5me (114691837): ATP synthase subunit e, mitochondrial [K02129]
* 114681567: F-type H+-transporting ATPase subunit f [K02130]
* 114690677: F-type H+-transporting ATPase subunit f [K02130]
* 114700595: F-type H+-transporting ATPase subunit f [K02130]
* Atp5mf (114707569): ATP synthase subunit f, mitochondrial [K02130]
* Atp5pf (114697686): ATP synthase-coupling factor 6, mitochondrial [K02131]
* Atp5f1a (114694895): ATP synthase subunit alpha, mitochondrial [K02132]
* Atp5f1b (114686928): ATP synthase subunit beta, mitochondrial [K02133; EC 7.1.2.2]
* Atp5f1d (114684126): ATP synthase subunit delta, mitochondrial [K02134]
* Atp5f1e (114682022): ATP synthase subunit epsilon, mitochondrial [K02135]
* 114683045: F-type H+-transporting ATPase subunit epsilon [K02135]
* Atp5f1c (114708306): ATP synthase subunit gamma, mitochondrial isoform X1 [K02136]
* Atp5po (114698423): ATP synthase subunit O, mitochondrial [K02137]
* Atp5pd (114707050): ATP synthase subunit d, mitochondrial [K02138]
* 114710215: F-type H+-transporting ATPase subunit d [K02138]
* Atp5mg (114691190): ATP synthase subunit g, mitochondrial [K02140]
* Atp6v1h (114709688): V-type proton ATPase subunit H isoform X1 [K02144]
* Atp6v1a (114694973): V-type proton ATPase catalytic subunit A [K02145; EC 7.1.2.2]
* Atp6v0d1 (114681039): V-type proton ATPase subunit d 1 [K02146]
* Atp6v0d2 (114704111): V-type proton ATPase subunit d 2 [K02146]
* Atp6v1b1 (114685687): V-type proton ATPase subunit B, kidney isoform [K02147]
* Atp6v1b2 (114703115): V-type proton ATPase subunit B, brain isoform [K02147]
* Atp6v1c2 (114698843): V-type proton ATPase subunit C 2 isoform X1 [K02148]
* Atp6v1c1 (114699908): V-type proton ATPase subunit C 1 isoform X1 [K02148]
* Atp6v1d (114697767): V-type proton ATPase subunit D [K02149]
* Atp6v1e1 (114700740): V-type proton ATPase subunit E 1 [K02150]
* Atp6v1e2 (114709621): V-type proton ATPase subunit E 2 [K02150]
* 114681843: V-type H+-transporting ATPase subunit F [K02151]
* Atp6v1f (114691083): V-type proton ATPase subunit F [K02151]
* Atp6v1g2 (114705810): V-type proton ATPase subunit G 2 [K02152]
* Atp6v1g3 (114707200): V-type proton ATPase subunit G 3 [K02152]
* Atp6v1g1 (114709033): V-type proton ATPase subunit G 1 [K02152]
* Atp6v0e2 (114700111): V-type proton ATPase subunit e 2 [K02153]
* Atp6v0e1 (114709485): V-type proton ATPase subunit e 1 [K02153]
* Atp6v0a1 (114682831): V-type proton ATPase 116 kDa subunit a1 isoform X1 [K02154]
* Tcirg1 (114694630): V-type proton ATPase 116 kDa subunit a3 [K02154]
* Atp6v0a2 (114704508): LOW QUALITY PROTEIN: V-type proton ATPase 116 kDa subunit a2 [K02154]
* Atp6v0a4 (114706839): V-type proton ATPase 116 kDa subunit a isoform X1 [K02154]
* Atp6v0c (114680749): V-type proton ATPase 16 kDa proteolipid subunit [K02155]
* COX1 (36275552): cytochrome c oxidase subunit I [K02256; EC 7.1.1.9]
* 114692869: cytochrome c oxidase assembly protein subunit 11 [K02258]
* 114701484: cytochrome c oxidase assembly protein subunit 17 [K02260]
* COX2 (36275554): cytochrome c oxidase subunit II [K02261]
* COX3 (36275532): cytochrome c oxidase subunit III [K02262]
* 114700949: cytochrome c oxidase subunit 4 [K02263]
* 114705570: cytochrome c oxidase subunit 4 [K02263]
* 114690344: cytochrome c oxidase subunit 5a [K02264]
* 114690973: cytochrome c oxidase subunit 5a [K02264]
* 114690777: cytochrome c oxidase subunit 5b [K02265]
* 114681332: cytochrome c oxidase subunit 6a [K02266]
* 114693920: cytochrome c oxidase subunit 6a [K02266]
* 114704407: cytochrome c oxidase subunit 6a [K02266]
* 114681644: cytochrome c oxidase subunit 6b [K02267]
* 114687713: cytochrome c oxidase subunit 6b [K02267]
* 114694673: cytochrome c oxidase subunit 6c [K02268]
* 114703635: cytochrome c oxidase subunit 6c [K02268]
* 114704190: cytochrome c oxidase subunit 6c [K02268]
* 114708619: cytochrome c oxidase subunit 6c [K02268]
* 114681638: cytochrome c oxidase subunit 7a [K02270]
* 114700271: cytochrome c oxidase subunit 7a [K02270]
* Cox7a2l (114708910): cytochrome c oxidase subunit 7a [K02270]
* 114689841: cytochrome c oxidase subunit 7b [K02271]
* 114690723: cytochrome c oxidase subunit 7b [K02271]
* 114694791: cytochrome c oxidase subunit 7b [K02271]
* 114704883: cytochrome c oxidase subunit 7b [K02271]
* 114708408: cytochrome c oxidase subunit 7c [K02272]
* 119088668: cytochrome c oxidase subunit 7c [K02272]
* 114680703: cytochrome c oxidase subunit 8 [K02273]
* 114693469: cytochrome c oxidase subunit 8 [K02273]
* 114706046: cytochrome c oxidase subunit 8 [K02273]
* Fuom (114693326): L-fucose mutarotase [K02431; EC 5.1.3.29]
* Gnpda2 (114710405): glucosamine-6-phosphate deaminase [K02564; EC 3.5.99.6]
* Ndst1 (114707408): heparan sulfate N-deacetylase/N-sulfotransferase NDST1 [K02576; EC 3.5.1.-, 2.8.2.8]
* Ndst2 (114700206): heparan sulfate N-deacetylase/N-sulfotransferase NDST2 [K02577; EC 3.5.1.-, 2.8.2.8]
* Ndst3 (114701386): heparan sulfate N-deacetylase/N-sulfotransferase NDST3 [K02578; EC 3.5.1.-, 2.8.2.8]
* Ndst4 (114684608): heparan sulfate N-deacetylase/N-sulfotransferase NDST4 [K02579; EC 3.5.1.-, 2.8.2.8]
* Slc33a1 (114710384): acetyl-coenzyme A transporter 1 isoform X1 [K03372; EC 2.3.1.-]
* Atp6v0b (114709373): V-type proton ATPase 21 kDa proteolipid subunit [K03661]
* Atp6ap1 (114706206): V-type proton ATPase subunit S1 [K03662]
* St3gal6 (114691945): N-acetyllactosaminide alpha-2,3-sialyltransferase (sialyltransferase 10) [K03792; EC 2.4.3.6]
* 114699830: NADH dehydrogenase (ubiquinone) Fe-S protein 4 [K03937]
* Ndufs4 (114703705): NADH dehydrogenase [ubiquinone] iron-sulfur protein 4, mitochondrial isoform X1 [K03937]
* Ndufs5 (114681169): NADH dehydrogenase [ubiquinone] iron-sulfur protein 5 [K03938]
* Ndufs6 (114696107): LOW QUALITY PROTEIN: NADH dehydrogenase [ubiquinone] iron-sulfur protein 6, mitochondrial [K03939]
* 114703694: NADH dehydrogenase (ubiquinone) flavoprotein 3 [K03944]
* Ndufv3 (114703999): NADH dehydrogenase [ubiquinone] flavoprotein 3, mitochondrial [K03944]
* 114702631: NADH dehydrogenase (ubiquinone) 1 alpha subcomplex subunit 1 [K03945]
* Ndufa1 (114705437): NADH dehydrogenase [ubiquinone] 1 alpha subcomplex subunit 1 [K03945]
* Ndufa2 (114705083): NADH dehydrogenase [ubiquinone] 1 alpha subcomplex subunit 2 [K03946]
* Ndufa3 (114688434): NADH dehydrogenase [ubiquinone] 1 alpha subcomplex subunit 3 [K03947]
* Coxfa4l2 (114704795): NADH dehydrogenase [ubiquinone] 1 alpha subcomplex subunit 4-like 2 [K03948]
* Coxfa4 (114710475): cytochrome c oxidase subunit NDUFA4 [K03948]
* Ndufa5 (114695599): NADH dehydrogenase [ubiquinone] 1 alpha subcomplex subunit 5 [K03949]
* Ndufa6 (114694322): NADH dehydrogenase [ubiquinone] 1 alpha subcomplex subunit 6 [K03950]
* Ndufa7 (114685317): NADH dehydrogenase [ubiquinone] 1 alpha subcomplex subunit 7 [K03951]
* Ndufa8 (114704715): NADH dehydrogenase [ubiquinone] 1 alpha subcomplex subunit 8 [K03952]
* Ndufa9 (114701446): NADH dehydrogenase [ubiquinone] 1 alpha subcomplex subunit 9, mitochondrial [K03953]
* Ndufa10 (114700676): LOW QUALITY PROTEIN: NADH dehydrogenase [ubiquinone] 1 alpha subcomplex subunit 10, mitochondrial [K03954]
* Ndufab1 (114692200): acyl carrier protein, mitochondrial [K03955]
* Ndufa11 (114688857): NADH dehydrogenase [ubiquinone] 1 alpha subcomplex subunit 11 [K03956]
* 114704425: NADH dehydrogenase (ubiquinone) 1 beta subcomplex subunit 1 [K03957]
* Ndufb1 (114706041): NADH dehydrogenase [ubiquinone] 1 beta subcomplex subunit 1 [K03957]
* Ndufb2 (114706832): NADH dehydrogenase [ubiquinone] 1 beta subcomplex subunit 2, mitochondrial [K03958]
* Ndufb3 (114704485): NADH dehydrogenase [ubiquinone] 1 beta subcomplex subunit 3 [K03959]
* Ndufb4 (114710722): NADH dehydrogenase [ubiquinone] 1 beta subcomplex subunit 4 [K03960]
* Ndufb5 (114695345): NADH dehydrogenase [ubiquinone] 1 beta subcomplex subunit 5, mitochondrial [K03961]
* Ndufb6 (114703266): NADH dehydrogenase [ubiquinone] 1 beta subcomplex subunit 6 [K03962]
* Ndufb7 (114688226): NADH dehydrogenase [ubiquinone] 1 beta subcomplex subunit 7 [K03963]
* Ndufb8 (114708122): NADH dehydrogenase [ubiquinone] 1 beta subcomplex subunit 8, mitochondrial [K03964]
* Ndufb9 (114694811): NADH dehydrogenase [ubiquinone] 1 beta subcomplex subunit 9 [K03965]
* Ndufb10 (114680800): NADH dehydrogenase [ubiquinone] 1 beta subcomplex subunit 10 [K03966]
* 114685872: NADH dehydrogenase (ubiquinone) 1 subunit C1 [K03967]
* Ndufc1 (114695853): NADH dehydrogenase [ubiquinone] 1 subunit C1, mitochondrial [K03967]
* Ndufc2 (114698667): NADH dehydrogenase [ubiquinone] 1 subunit C2 [K03968]
* Gpaa1 (114694164): GPI-anchor transamidase subunit GAA1 [K05289]
* Pigk (114699847): GPI-anchor transamidase subunit K [K05290]
* Pigs (114691502): GPI-anchor transamidase subunit S [K05291]
* Pigt (114692619): GPI-anchor transamidase subunit T [K05292]
* Pigu (114706508): GPI-anchor transamidase subunit U [K05293]
* 114689745: cytochrome c [K08738]
* 114693819: cytochrome c [K08738]
* 114695408: cytochrome c [K08738]
* 114697928: cytochrome c [K08738]
* 114700813: cytochrome c [K08738]
* 114703574: cytochrome c [K08738]
* 114709020: cytochrome c [K08738]
* 114710287: cytochrome c [K08738]
* B4galnt3 (114700747): beta-1,4-N-acetylgalactosaminyltransferase 3 [K09656; EC 2.4.1.244]
* B4galnt4 (114693511): beta-1,4-N-acetylgalactosaminyltransferase 4 [K09657; EC 2.4.1.244]
* Chst8 (114698915): carbohydrate 4-sulfotransferase 8 [K09672; EC 2.8.2.-]
* Chst9 (114708627): carbohydrate 4-sulfotransferase 9 [K09673; EC 2.8.2.-]
* Chst10 (114690799): carbohydrate 3-sulfotransferase 10 [K09674; EC 2.8.2.-]
* B3gat2 (114692323): galactosylgalactosylxylosylprotein 3-beta-glucuronosyltransferase 2 [K10157; EC 2.4.1.135]
* Fads1 (114703435): acyl-CoA (8-3)-desaturase (Delta-5 desaturase) [K10224; EC 1.14.19.44]
* Ndufb11 (114703831): NADH dehydrogenase [ubiquinone] 1 beta subcomplex subunit 11, mitochondrial [K11351]
* Ndufa12 (114700572): NADH dehydrogenase [ubiquinone] 1 alpha subcomplex subunit 12 [K11352]
* Ndufa13 (114686683): NADH dehydrogenase [ubiquinone] 1 alpha subcomplex subunit 13 [K11353]
* Pdhx (114699008): dihydrolipoamide dehydrogenase-binding protein of pyruvate dehydrogenase complex [K13997]
* Pfkfb1 (114702870): 6-phosphofructo-2-kinase / fructose-2,6-biphosphatase 1 [K19028; EC 2.7.1.105, 3.1.3.46]
* Pfkfb2 (114696967): 6-phosphofructo-2-kinase/fructose-2, 6-bisphosphatase 2 isoform X1 [K19029; EC 2.7.1.105, 3.1.3.46]
* Pfkfb4 (114705211): 6-phosphofructo-2-kinase / fructose-2,6-biphosphatase 4 [K19030; EC 2.7.1.105, 3.1.3.46]

## Modules complete in this genome
* Steroid hormone biosynthesis, cholesterol => pregnenolone => progesterone (M00107)
* C21-Steroid hormone biosynthesis, progesterone => cortisol/cortisone (M00109)
* C19/C18-Steroid hormone biosynthesis, pregnenolone => androstenedione => estrone (M00110)
* Serine biosynthesis, glycerate-3P => serine (M00020)
* GABA (gamma-Aminobutyrate) shunt (M00027)
* Thyroid hormone biosynthesis, tyrosine => triiodothyronine/thyroxine (M00043)
* C10-C20 isoprenoid biosynthesis, non-plant eukaryotes (M00367)
* Urea cycle (M00029)
* Methionine degradation (M00035)
* Ubiquinone biosynthesis, eukaryotes, 4-hydroxybenzoate + polyprenyl-PP => ubiquinone (M00128)
* Ascorbate biosynthesis, animals, glucose-1P => ascorbate (M00129)
* Pyrimidine degradation, uracil => beta-alanine, thymine => 3-aminoisobutanoate (M00046)
* De novo purine biosynthesis, PRPP + glutamine => IMP (M00048)
* Adenine ribonucleotide biosynthesis, IMP => ADP,ATP (M00049)
* Guanine ribonucleotide biosynthesis, IMP => GDP,GTP (M00050)
* Pyrimidine ribonucleotide biosynthesis, UMP => UDP/UTP,CDP/CTP (M00052)
* Inositol phosphate metabolism, PI=> PIP2 => Ins(1,4,5)P3 => Ins(1,3,4,5)P4 (M00130)
* Inositol phosphate metabolism, Ins(1,3,4,5)P4 => Ins(1,3,4)P3 => myo-inositol (M00131)
* Inositol phosphate metabolism, Ins(1,3,4)P3 => phytate (M00132)
* Polyamine biosynthesis, arginine => ornithine => putrescine (M00134)
* Lysine degradation, lysine => saccharopine => acetoacetyl-CoA (M00032)
* Deoxyribonucleotide biosynthesis, ADP/GDP/CDP/UDP => dATP/dGTP/dCTP/dUTP (M00053)
* Methionine salvage pathway (M00034)
* Leucine degradation, leucine => acetoacetate + acetyl-CoA (M00036)
* beta-Oxidation, acyl-CoA synthesis (M00086)
* GABA biosynthesis, eukaryotes, putrescine => GABA (M00135)
* GPI-anchor biosynthesis, core oligosaccharide (M00065)
* Lactosylceramide biosynthesis (M00066)
* C1-unit interconversion, eukaryotes (M00141)
* NADH:ubiquinone oxidoreductase, mitochondria (M00142)
* N-glycan precursor biosynthesis (M00055)
* O-glycan biosynthesis, mucin type core (M00056)
* Glycosaminoglycan biosynthesis, linkage tetrasaccharide (M00057)
* Glycosaminoglycan biosynthesis, chondroitin sulfate backbone (M00058)
* Glycosaminoglycan biosynthesis, heparan sulfate backbone (M00059)
* Cysteine biosynthesis, homocysteine + serine => cysteine (M00338)
* Catecholamine biosynthesis, tyrosine => dopamine => noradrenaline => adrenaline (M00042)
* Tyrosine degradation, tyrosine => homogentisate (M00044)
* Histidine degradation, histidine => N-formiminoglutamate => glutamate (M00045)
* Creatine pathway (M00047)
* NADH dehydrogenase (ubiquinone) Fe-S protein/flavoprotein complex, mitochondria (M00143)
* NADH dehydrogenase (ubiquinone) 1 alpha subcomplex (M00146)
* NADH dehydrogenase (ubiquinone) 1 beta subcomplex (M00147)
* Succinate dehydrogenase (ubiquinone) (M00148)
* Citrate cycle, first carbon oxidation, oxaloacetate => 2-oxoglutarate (M00010)
* Citrate cycle, second carbon oxidation, 2-oxoglutarate => oxaloacetate (M00011)
* Glycolysis, core module involving three-carbon compounds (M00002)
* Gluconeogenesis, oxaloacetate => fructose-6P (M00003)
* Pentose phosphate pathway (Pentose phosphate cycle) (M00004)
* PRPP biosynthesis, ribose-5P => PRPP (M00005)
* Pentose phosphate pathway, oxidative phase, glucose-6P => ribulose-5P (M00006)
* Glycolysis (Embden-Meyerhof pathway), glucose => pyruvate (M00001)
* Glutathione biosynthesis, glutamate => glutathione (M00118)
* Fatty acid elongation in endoplasmic reticulum (M00415)
* Pentose phosphate pathway, non-oxidative phase, fructose-6P => ribose-5P (M00007)
* Citrate cycle (TCA cycle, Krebs cycle) (M00009)
* Cholecalciferol biosynthesis (M00103)
* Conjugated bile acid biosynthesis, cholate => taurocholate/glycocholate (M00106)
* Glucuronate pathway (uronate pathway) (M00014)
* Proline biosynthesis, glutamate => proline (M00015)
* Coenzyme A biosynthesis, pantothenate => CoA (M00120)
* C5 isoprenoid biosynthesis, mevalonate pathway (M00095)
* Acylglycerol degradation (M00098)
* Sphingosine biosynthesis (M00099)
* Sphingosine degradation (M00100)
* Cholesterol biosynthesis, FPP => cholesterol (M00101)
* Propanoyl-CoA metabolism, propanoyl-CoA => succinyl-CoA (M00741)
* Cytochrome bc1 complex respiratory unit (M00151)
* Cytochrome bc1 complex (M00152)
* Cytochrome c oxidase (M00154)
* UDP-Glc biosynthesis, Glc => UDP-Glc (M00549)
* Betaine biosynthesis, choline => betaine (M00555)
* Glycine cleavage system (M00621)
* Galactose degradation, Leloir pathway, galactose => alpha-D-glucose-1P (M00632)
* UDP-Gal biosynthesis, Gal => UDP-Gal (M00554)
* Sulfoglycolipids biosynthesis, ceramide/1-alkyl-2-acylglycerol => sulfatide/seminolipid (M00067)
* Glycosphingolipid biosynthesis, globo-series, LacCer => Gb4Cer (M00068)
* Glycosphingolipid biosynthesis, ganglio series, LacCer => GT3 (M00069)
* Glycosphingolipid biosynthesis, lacto-series, LacCer => Lc4Cer (M00070)
* Glycosphingolipid biosynthesis, neolacto-series, LacCer => nLc4Cer (M00071)
* N-glycosylation by oligosaccharyltransferase (M00072)
* N-glycan precursor trimming (M00073)
* N-glycan biosynthesis, complex type (M00075)
* Dermatan sulfate degradation (M00076)
* Chondroitin sulfate degradation (M00077)
* F-type ATPase, eukaryotes (M00158)
* V-type ATPase, eukaryotes (M00160)
* Keratan sulfate degradation (M00079)
* Fatty acid biosynthesis, initiation (M00082)
* Fatty acid biosynthesis, elongation (M00083)
* Pyruvate oxidation, pyruvate => acetyl-CoA (M00307)
* Fatty acid elongation in mitochondria (M00085)
* beta-Oxidation (M00087)
* Triacylglycerol biosynthesis (M00089)
* Phosphatidylcholine (PC) biosynthesis, choline => PC (M00090)
* Phosphatidylcholine (PC) biosynthesis, PE => PC (M00091)
* Phosphatidylethanolamine (PE) biosynthesis, ethanolamine => PE (M00092)
* Ceramide biosynthesis (M00094)
* beta-Oxidation, peroxisome, VLCFA (M00861)
* Fatty acid biosynthesis in mitochondria, animals (M00873)
* Heme biosynthesis, animals and fungi, glycine => heme (M00868)
* Tetrahydrobiopterin biosynthesis, GTP => BH4 (M00842)
* Arginine biosynthesis, ornithine => arginine (M00844)
* Glycogen degradation, glycogen => glucose-6P (M00855)
* Glycogen biosynthesis, glucose-1P => glycogen/starch (M00854)
* Lipoic acid biosynthesis, eukaryotes, octanoyl-ACP => dihydrolipoyl-H (M00882)
* Lipoic acid biosynthesis, animals and bacteria, octanoyl-ACP => dihydrolipoyl-H => dihydrolipoyl-E2 (M00883)
* Molybdenum cofactor biosynthesis, GTP => molybdenum cofactor (M00880)
* UDP-GlcNAc biosynthesis, eukaryotes, Fru-6P => UDP-GlcNAc (M00892)
* O-glycan biosynthesis, mannose type (core M3) (M00872)
* beta-Oxidation, peroxisome, tri/dihydroxycholestanoyl-CoA => choloyl/chenodeoxycholoyl-CoA (M00862)
* Pyrimidine deoxyribonucleotide biosynthesis, UDP => dTTP (M00938)
* Proline degradation, proline => glutamate (M00970)
* Proline metabolism (M00972)
* Guanine ribonucleotide degradation, GMP => Urate (M00959)
* CMP-Neu5Ac/Neu5Gc biosynthesis, animals, UDP-GlcNAc => CMP-Neu5Ac => CMP-Neu5Gc (M00955)
* Betaine metabolism, animals, betaine => glycine (M00974)
* Adenine ribonucleotide degradation, AMP => Urate (M00958)
* NAD biosynthesis, tryptophan => quinolinate => NAD (M00912)
* GDP-L-Fuc biosynthesis, GDP-Man => GDP-L-Fuc (M01016)
* C19-Steroid hormone biosynthesis (androgen backdoor pathway), pregnenolone => androsterone => dihydrotestosterone (M00977)
* GPI-anchor remodeling (M00983)
* UDP-GlcNAc biosynthesis, GlcNAc => UDP-GlcNAc (M01003)
* GDP-Man biosynthesis, Man => GDP-Man (M01015)
* GDP-L-Fuc biosynthesis, L-Fuc => GDP-L-Fuc (M01001)
* GDP-Man biosynthesis, Fru-6P => GDP-Man (M01000)
* C19-Steroid hormone biosynthesis, pregnenolone => testosterone => dihydrotestosterone (M00976)

## Related pathways
* Glycolysis / Gluconeogenesis; Citrate cycle (TCA cycle); Pentose phosphate pathway; Pentose and glucuronate interconversions; Fructose and mannose metabolism; Galactose metabolism; Ascorbate and aldarate metabolism; Fatty acid biosynthesis; Fatty acid elongation; Fatty acid degradation; Steroid biosynthesis; Primary bile acid biosynthesis; Ubiquinone and other terpenoid-quinone biosynthesis; Steroid hormone biosynthesis; Oxidative phosphorylation; Arginine biosynthesis; Purine metabolism; Caffeine metabolism; Pyrimidine metabolism; Alanine, aspartate and glutamate metabolism; Glycine, serine and threonine metabolism; Cysteine and methionine metabolism; Valine, leucine and isoleucine degradation; Valine, leucine and isoleucine biosynthesis; Lysine degradation; Arginine and proline metabolism; Histidine metabolism; Tyrosine metabolism; Phenylalanine metabolism; Tryptophan metabolism; Phenylalanine, tyrosine and tryptophan biosynthesis; beta-Alanine metabolism; Taurine and hypotaurine metabolism; Phosphonate and phosphinate metabolism; Selenocompound metabolism; D-Amino acid metabolism; Glutathione metabolism; Starch and sucrose metabolism; N-Glycan biosynthesis; Other glycan degradation; Mucin type O-glycan biosynthesis; Various types of N-glycan biosynthesis; Other types of O-glycan biosynthesis; Mannose type O-glycan biosynthesis; Amino sugar and nucleotide sugar metabolism; Neomycin, kanamycin and gentamicin biosynthesis; Glycosaminoglycan degradation; Glycosaminoglycan biosynthesis - chondroitin sulfate / dermatan sulfate; Glycosaminoglycan biosynthesis - keratan sulfate; Glycosaminoglycan biosynthesis - heparan sulfate / heparin; Biosynthesis of various nucleotide sugars; Glycerolipid metabolism; Inositol phosphate metabolism; Glycosylphosphatidylinositol (GPI)-anchor biosynthesis; Glycerophospholipid metabolism; Ether lipid metabolism; Arachidonic acid metabolism; Linoleic acid metabolism; alpha-Linolenic acid metabolism; Sphingolipid metabolism; Glycosphingolipid biosynthesis - lacto and neolacto series; Glycosphingolipid biosynthesis - globo and isoglobo series; Glycosphingolipid biosynthesis - ganglio series; Pyruvate metabolism; Glyoxylate and dicarboxylate metabolism; Propanoate metabolism; Butanoate metabolism; One carbon pool by folate; Thiamine metabolism; Riboflavin metabolism; Vitamin B6 metabolism; Nicotinate and nicotinamide metabolism; Pantothenate and CoA biosynthesis; Biotin metabolism; Lipoic acid metabolism; Folate biosynthesis; Retinol metabolism; Porphyrin metabolism; Terpenoid backbone biosynthesis; Nitrogen metabolism; Sulfur metabolism; Metabolism of xenobiotics by cytochrome P450; Drug metabolism - cytochrome P450; Drug metabolism - other enzymes; Biosynthesis of unsaturated fatty acids
